One subsystem of Lactobacillus kefiranofaciens subsp. kefiranofaciens DSM 5016 = JCM 6985 (Tjmoutinho/Lactobacillus), a genome-scale metabolic model of Lactobacillus kefiranofaciens subsp. kefiranofaciens DSM 5016 = JCM 6985: 24 reactions and 1 gene.
The model file names no subsystems; reactions are grouped by the subsystem or pathway that their identifiers have in BiGG, VMH, KEGG or MetaCyc, so a group may be only a fragment of its pathway.

1. L-Glutamate:tRNA(Glu) ligase (AMP-forming), EC 6.1.1.17, 6.1.1.24
   ATP + L-Glutamate + tRNA-Glu -> PPi + AMP + H+ + L-Glutamyl-tRNA-Glu  (cytosol)
   Genes: 1423827_._3_._peg_._890

2. Nicotinate-nucleotide:dimethylbenzimidazole phospho-D-ribosyltransferase, EC 2.4.2.21
   Nicotinate ribonucleotide + Dimethylbenzimidazole -> H+ + Niacin + alpha-Ribazole 5'-phosphate  (cytosol)

3. alpha-ribazole 5-phosphate phosphatase, EC 3.1.3.73
   H2O + alpha-Ribazole 5'-phosphate -> Phosphate + alpha-Ribazole  (cytosol)

4. Adenosylcobalamin 5'-phosphate synthase, EC 2.7.8.26
   alpha-Ribazole + Adenosylcobinamide-GDP -> H+ + GMP + Calomide  (cytosol)

5. Fe(II):oxygen oxidoreductase, EC 1.16.3.1
   2 H2O + 4 fe3 -> O2 + 4 H+ + 4 Fe2+  (cytosol)

6. S-Adenosyl-L-methionine:uroporphyrin-III C-methyltransferase, EC 4.99.1.4
   Sirohydrochlorin + Fe2+ -> 2 H+ + Siroheme  (cytosol)

7. cobyrinate:L-glutamine amido-ligase (ADP-forming), EC 6.3.5.11
   2 ADP + 2 Phosphate + 2 L-Glutamate + 2 H+ + Cob(II)yrinate diamide -> 2 H2O + 2 ATP + 2 L-Glutamine + Cobyrinate  (cytosol)

8. precorrin-8X methylmutase, EC 5.4.1.2, 5.4.99.60
   Cobyrinate -> 2 H+ + Cobalt-precorrin 8  (cytosol)

9. precorrin-6A reductase, EC 1.3.1.54
   NADP + Cobalt-precorrin 6B -> NADPH + H+ + Cobalt-precorrin 6  (cytosol)

10. ATP:cobinamide Cobeta-adenosyltransferase, EC 2.5.1.17
   ATP + H+ + Cobinamide -> Triphosphate + Adenosyl cobinamide  (cytosol)

11. ATP:cob(I)yrinic acid-a,c-diamide Cobeta-adenosyltransferase, EC 2.5.1.17
   Triphosphate + Adenosyl cobyrinate diamide -> ATP + H+ + Cob(I)yrinate diamide  (cytosol)

12. Adenosyl cobinamide kinase, EC 2.7.1.156
   ATP + Adenosyl cobinamide -> ADP + H+ + Adenosyl cobinamide phosphate  (cytosol)

13. Adenosyl cobinamide phosphate guanyltransferase, EC 2.7.7.62
   GTP + Adenosyl cobinamide phosphate -> PPi + H+ + Adenosylcobinamide-GDP  (cytosol)

14. adenosylcobyric acid:(R)-1-aminopropan-2-ol ligase (ADP-forming), EC 6.3.1.10
   ADP + Phosphate + H+ + Adenosyl cobinamide -> ATP + 1-Aminopropan-2-ol + Adenosylcobyric acid  (cytosol)

15. adenosylcobyric acid synthase (glutamine-hydrolysing), EC 6.3.5.10
   4 ADP + 4 Phosphate + 4 L-Glutamate + 4 H+ + Adenosylcobyric acid -> 4 H2O + 4 ATP + 4 L-Glutamine + Adenosyl cobyrinate diamide  (cytosol)

16. protoheme ferro-lyase (protoporphyrin-forming), EC 4.99.1.1
   Heme + 2 H+ -> Protoporphyrin + Fe2+  (cytosol)

17. Protoporphyrinogen-IX:oxygen oxidoreductase, EC 1.3.3.4
   6 H2O + 2 Protoporphyrin -> 3 O2 + 2 ProtoporphyrinogenIX  (cytosol)

18. Coproporphyrinogen:oxygen oxidoreductase(decarboxylating), EC 1.3.3.3
   2 H2O + 2 CO2 + ProtoporphyrinogenIX -> O2 + 2 H+ + CoproporphyrinogenIII  (cytosol)

19. Uroporphyrinogen-III carboxy-lyase, EC 4.1.1.37
   4 CO2 + CoproporphyrinogenIII -> 4 H+ + UroporphyrinogenIII  (cytosol)

20. S-Adenosyl-L-methionine:uroporphyrin-III C-methyltransferase, EC 2.1.1.107
   2 S-Adenosyl-L-methionine + UroporphyrinogenIII -> 2 S-Adenosyl-homocysteine + H+ + Precorrin 2  (cytosol)

21. cobalt-precorrin-4 methyltransferase, EC 2.1.1.133
   S-Adenosyl-homocysteine + H+ + Cobalt-precorrin 5 -> S-Adenosyl-L-methionine + Cobalt-precorrin 4  (cytosol)

22. precorrin-3B C17-methyltransferase, EC 2.1.1.131
   S-Adenosyl-homocysteine + Cobalt-precorrin 4 -> S-Adenosyl-L-methionine + Cobalt-precorrin 3  (cytosol)

23. S-Adenosyl-L-methionine:uroporphyrin-III C-methyltransferase, EC 1.3.1.76
   NAD + Precorrin 2 -> NADH + 2 H+ + Sirohydrochlorin  (cytosol)

24. sirohydrochlorin cobalt-lyase, EC 4.99.1.3
   2 H+ + Cobalt-precorrin 2 -> Co2+ + Sirohydrochlorin  (cytosol)

Subsystem: Porphyrin and chlorophyll metabolism